A KEGG organism pathway
Organism: Enterobacter lignolyticus G5 (Prokaryotes > Bacteria > Enterobacteria > Pluralibacter)
Projected from a reference pathway through KEGG orthologs, so not all of it need apply to this organism.

Reaction sequence 1:
Step 1: beta-D-Glucose 6-phosphate => D-Glucono-1,5-lactone 6-phosphate. beta-D-Glucose 6-phosphate + NADP+ <=> D-Glucono-1,5-lactone 6-phosphate + NADPH + H+ (R02736, EC 1.1.1.363, 1.1.1.49). Catalysed by glucose-6-phosphate 1-dehydrogenase: AO703_12485. Alternatively: beta-D-Glucose 6-phosphate + NAD+ <=> D-Glucono-1,5-lactone 6-phosphate + NADH + H+ (R10907, EC 1.1.1.363). Catalysed by glucose-6-phosphate 1-dehydrogenase: AO703_12485.
Step 2: D-Glucono-1,5-lactone 6-phosphate => 6-Phospho-D-gluconate. D-Glucono-1,5-lactone 6-phosphate + H2O <=> 6-Phospho-D-gluconate (R02035, EC 3.1.1.31). Catalysed by 6-phosphogluconolactonase: AO703_02340, AO703_07015.
Step 3: 6-Phospho-D-gluconate => D-Ribulose 5-phosphate. 6-Phospho-D-gluconate + NADP+ <=> D-Ribulose 5-phosphate + CO2 + NADPH + H+ (R01528, EC 1.1.1.44). Catalysed by 6-phosphogluconate dehydrogenase: AO703_13650. Alternatively: 6-Phospho-D-gluconate + NAD+ <=> D-Ribulose 5-phosphate + CO2 + NADH + H+ (R10221, EC 1.1.1.343). Catalysed by 6-phosphogluconate dehydrogenase: AO703_13650.
Step 4: D-Ribulose 5-phosphate <=> D-Xylulose 5-phosphate (R01529, EC 5.1.3.1). Catalysed by ribulose-phosphate 3-epimerase: AO703_04660, AO703_19680.
Step 5: From the product of step 3: D-Ribulose 5-phosphate <=> D-Ribose 5-phosphate. D-Ribose 5-phosphate <=> D-Ribulose 5-phosphate (R01056, EC 5.3.1.6). Catalysed by ribose 5-phosphate isomerase A: AO703_17380.
Step 6: D-Ribose 5-phosphate + D-Xylulose 5-phosphate <=> Sedoheptulose 7-phosphate + D-Glyceraldehyde 3-phosphate. Sedoheptulose 7-phosphate + D-Glyceraldehyde 3-phosphate <=> D-Ribose 5-phosphate + D-Xylulose 5-phosphate (R01641, EC 2.2.1.1). Catalysed by transketolase: AO703_14710, AO703_14715, AO703_15355, AO703_17445.
Step 7: Sedoheptulose 7-phosphate + D-Glyceraldehyde 3-phosphate <=> D-Erythrose 4-phosphate + D-Fructose 6-phosphate (R08575, EC 2.2.1.2). Catalysed by transaldolase: AO703_03355, AO703_15350.
Step 8: D-Erythrose 4-phosphate + D-Xylulose 5-phosphate <=> D-Fructose 6-phosphate + D-Glyceraldehyde 3-phosphate. D-Fructose 6-phosphate + D-Glyceraldehyde 3-phosphate <=> D-Erythrose 4-phosphate + D-Xylulose 5-phosphate (R01067, EC 2.2.1.1). Catalysed by transketolase: AO703_14710, AO703_14715, AO703_15355, AO703_17445.
Step 9: D-Fructose 6-phosphate <=> alpha-D-Glucose 6-phosphate. alpha-D-Glucose 6-phosphate <=> D-Fructose 6-phosphate (R13199, EC 5.3.1.9). Catalysed by glucose-6-phosphate isomerase: pgi (AO703_01255); glucose-6-phosphate isomerase, archaeal: AO703_03435, AO703_03440.
Step 10: alpha-D-Glucose 6-phosphate <=> beta-D-Glucose 6-phosphate (R02739, EC 5.3.1.9). Catalysed by glucose-6-phosphate isomerase: pgi; glucose-6-phosphate isomerase, archaeal: AO703_03435, AO703_03440.

Reaction sequence 2:
Step 1: alpha-D-Glucose => alpha-D-Glucose 6-phosphate. ATP + alpha-D-Glucose <=> ADP + alpha-D-Glucose 6-phosphate (R01786, EC 2.7.1.2). Catalysed by glucokinase: glk (AO703_15050).
Step 2: alpha-D-Glucose 6-phosphate <=> D-Fructose 6-phosphate. Reaction R13199 (pgi, AO703_03435, AO703_03440), as in step 9 of reaction sequence 1.
Step 3: D-Fructose 6-phosphate => D-Fructose 1,6-bisphosphate. ATP + D-Fructose 6-phosphate <=> ADP + D-Fructose 1,6-bisphosphate (R00756, EC 2.7.1.11). Catalysed by 6-phosphofructokinase 1: AO703_00150; 6-phosphofructokinase 2: AO703_11755.
Step 4: D-Fructose 1,6-bisphosphate <=> Glycerone phosphate + D-Glyceraldehyde 3-phosphate (R01068, EC 4.1.2.13). Catalysed by fructose-bisphosphate aldolase, class II: AO703_01545, AO703_17430; fructose-bisphosphate aldolase, class I: AO703_13945.
Step 5: Glycerone phosphate <=> D-Glyceraldehyde 3-phosphate. D-Glyceraldehyde 3-phosphate <=> Glycerone phosphate (R01015, EC 5.3.1.1). Catalysed by triosephosphate isomerase (TIM): AO703_20980.
Step 6: D-Glyceraldehyde 3-phosphate <=> 3-Phospho-D-glyceroyl phosphate. D-Glyceraldehyde 3-phosphate + Orthophosphate + NAD+ <=> 3-Phospho-D-glyceroyl phosphate + NADH + H+ (R01061, EC 1.2.1.12). Catalysed by glyceraldehyde 3-phosphate dehydrogenase (phosphorylating): AO703_09140, AO703_11115, AO703_12075.
Step 7: 3-Phospho-D-glyceroyl phosphate <=> 3-Phospho-D-glycerate. ATP + 3-Phospho-D-glycerate <=> ADP + 3-Phospho-D-glyceroyl phosphate (R01512, EC 2.7.2.3). Catalysed by phosphoglycerate kinase: AO703_17435.
Step 8: 3-Phospho-D-glycerate <=> 2-Phospho-D-glycerate. 2-Phospho-D-glycerate <=> 3-Phospho-D-glycerate (R01518, EC 5.4.2.11, 5.4.2.12). Catalysed by 2,3-bisphosphoglycerate-dependent phosphoglycerate mutase: gpmA (AO703_06955); 2,3-bisphosphoglycerate-independent phosphoglycerate mutase: AO703_20780; 2,3-bisphosphoglycerate-dependent phosphoglycerate mutase: AO703_03270, AO703_10260.
Step 9: 2-Phospho-D-glycerate <=> Phosphoenolpyruvate. 2-Phospho-D-glycerate <=> Phosphoenolpyruvate + H2O (R00658, EC 4.2.1.11). Catalysed by enolase 1/2/3: eno (AO703_16905).
Step 10: Phosphoenolpyruvate => Pyruvate. ATP + Pyruvate <=> ADP + Phosphoenolpyruvate (R00200, EC 2.7.1.40). Catalysed by pyruvate kinase: AO703_11550, AO703_12495.

Reaction sequence 3:
Step 1: Acetyl-CoA + Oxaloacetate <=> Citrate. Citrate + CoA <=> Acetyl-CoA + H2O + Oxaloacetate (R00351, EC 2.3.3.1, 2.3.3.5). Catalysed by citrate synthase: gltA (AO703_06780); 2-methylcitrate synthase: AO703_14955.
Step 2: Citrate => Isocitrate. Citrate <=> cis-Aconitate + H2O (R01325, EC 4.2.1.3). Catalysed by aconitate hydratase: AO703_09680; aconitate hydratase 2 / 2-methylisocitrate dehydratase: AO703_03865. Then: Isocitrate <=> cis-Aconitate + H2O (R01900, EC 4.2.1.3). Catalysed by aconitate hydratase: AO703_09680; aconitate hydratase 2 / 2-methylisocitrate dehydratase: AO703_03865. Alternatively: Citrate <=> Isocitrate (R01324, EC 4.2.1.3). Catalysed by aconitate hydratase: AO703_09680; aconitate hydratase 2 / 2-methylisocitrate dehydratase: AO703_03865.
Step 3: Isocitrate => 2-Oxoglutarate. Isocitrate + NADP+ <=> Oxalosuccinate + NADPH + H+ (R01899, EC 1.1.1.42). Catalysed by isocitrate dehydrogenase: AO703_08920. Then: Oxalosuccinate <=> 2-Oxoglutarate + CO2 (R00268, EC 1.1.1.42). Catalysed by isocitrate dehydrogenase: AO703_08920. Alternatively: Isocitrate + NADP+ <=> 2-Oxoglutarate + CO2 + NADPH + H+ (R00267, EC 1.1.1.42). Catalysed by isocitrate dehydrogenase: AO703_08920.
Step 4: 2-Oxoglutarate + Enzyme N6-(lipoyl)lysine => [Dihydrolipoyllysine-residue succinyltransferase] S-succinyldihydrolipoyllysine. 2-Oxoglutarate + Thiamin diphosphate <=> 3-Carboxy-1-hydroxypropyl-ThPP + CO2 (R00621, EC 1.2.4.2). Catalysed by 2-oxoglutarate dehydrogenase E1 component: AO703_06805. Then: 3-Carboxy-1-hydroxypropyl-ThPP + Enzyme N6-(lipoyl)lysine <=> [Dihydrolipoyllysine-residue succinyltransferase] S-succinyldihydrolipoyllysine + Thiamin diphosphate (R03316, EC 1.2.4.2). Catalysed by 2-oxoglutarate dehydrogenase E1 component: AO703_06805. Alternatively: 2-Oxoglutarate + Enzyme N6-(lipoyl)lysine <=> [Dihydrolipoyllysine-residue succinyltransferase] S-succinyldihydrolipoyllysine + CO2 (R01700, EC 1.2.4.2). Catalysed by 2-oxoglutarate dehydrogenase E1 component: AO703_06805.
Step 5: [Dihydrolipoyllysine-residue succinyltransferase] S-succinyldihydrolipoyllysine => Succinyl-CoA + Enzyme N6-(dihydrolipoyl)lysine. Succinyl-CoA + Enzyme N6-(dihydrolipoyl)lysine <=> CoA + [Dihydrolipoyllysine-residue succinyltransferase] S-succinyldihydrolipoyllysine (R02570, EC 2.3.1.61). Catalysed by 2-oxoglutarate dehydrogenase E2 component (dihydrolipoamide succinyltransferase): AO703_06810.
Step 6: Enzyme N6-(dihydrolipoyl)lysine => Enzyme N6-(lipoyl)lysine. Enzyme N6-(dihydrolipoyl)lysine + NAD+ <=> Enzyme N6-(lipoyl)lysine + NADH + H+ (R07618, EC 1.8.1.4). Catalysed by dihydrolipoyl dehydrogenase: AO703_03845.
Step 7: Succinyl-CoA <=> Succinate. ATP + Succinate + CoA <=> ADP + Orthophosphate + Succinyl-CoA (R00405, EC 6.2.1.5). Catalysed by succinyl-CoA synthetase alpha subunit: AO703_06820; succinyl-CoA synthetase beta subunit: sucC (AO703_06815).
Step 8: Succinate <=> Fumarate. Quinone + Succinate <=> Hydroquinone + Fumarate (R02164, EC 1.3.5.1). Catalysed by succinate dehydrogenase flavoprotein subunit: sdhA (AO703_06795); succinate dehydrogenase iron-sulfur subunit: sdhB (AO703_06800); succinate dehydrogenase cytochrome b subunit: sdhC (AO703_06785); succinate dehydrogenase membrane anchor subunit: sdhD (AO703_06790); succinate dehydrogenase flavoprotein subunit: AO703_01945; succinate dehydrogenase iron-sulfur subunit: AO703_01940; succinate dehydrogenase subunit C: AO703_01935; succinate dehydrogenase subunit D: AO703_01930.
Step 9: Fumarate <=> (S)-Malate. (S)-Malate <=> Fumarate + H2O (R01082, EC 4.2.1.2). Catalysed by fumarate hydratase, class I: AO703_11120, AO703_13310, AO703_13530; fumarate hydratase, class II: fumC (AO703_11020).
Step 10: (S)-Malate => Oxaloacetate. (S)-Malate + NAD+ <=> Oxaloacetate + NADH + H+ (R00342, EC 1.1.1.37). Catalysed by malate dehydrogenase: AO703_19040. Alternatively: (S)-Malate + Quinone <=> Oxaloacetate + Hydroquinone (R00361, EC 1.1.5.4). Catalysed by malate dehydrogenase (quinone): AO703_14390.

Reaction sequence 4 (genes listed for only part of it):
Step 1: Oxaloacetate + Propanoyl-CoA <=> 2-Methylcitrate. 2-Methylcitrate + CoA <=> Propanoyl-CoA + Oxaloacetate + H2O (R00931, EC 2.3.3.5). Catalysed by 2-methylcitrate synthase: AO703_14955.
Step 2: 2-Methylcitrate => 2-Methyl-trans-aconitate. Reaction R11263. No gene is listed for this step.
Step 3: 2-Methyl-trans-aconitate => (Z)-But-2-ene-1,2,3-tricarboxylate. Reaction R11264. No gene is listed for this step.
Alternative to steps 2-3: 2-Methylcitrate => (Z)-But-2-ene-1,2,3-tricarboxylate. 2-Methylcitrate <=> (Z)-But-2-ene-1,2,3-tricarboxylate + H2O (R04424, EC 4.2.1.79). Catalysed by 2-methylcitrate dehydratase: prpD (AO703_14960).
Step 4: (Z)-But-2-ene-1,2,3-tricarboxylate <=> (2S,3R)-3-Hydroxybutane-1,2,3-tricarboxylate. (2S,3R)-3-Hydroxybutane-1,2,3-tricarboxylate <=> (Z)-But-2-ene-1,2,3-tricarboxylate + H2O (R04425, EC 4.2.1.99). Catalysed by aconitate hydratase 2 / 2-methylisocitrate dehydratase: AO703_03865; aconitate hydratase A / 2-methylisocitrate dehydratase: AO703_09680.
Step 5: (2S,3R)-3-Hydroxybutane-1,2,3-tricarboxylate <=> Succinate. (2S,3R)-3-Hydroxybutane-1,2,3-tricarboxylate <=> Pyruvate + Succinate (R00409, EC 4.1.3.30). Catalysed by isocitrate/methylisocitrate lyase: AO703_01210; methylisocitrate lyase: prpB (AO703_14950).
Step 6: Succinate <=> Fumarate. Reaction R02164 (sdhA, sdhB, sdhC, sdhD, AO703_01945, AO703_01940, AO703_01935, AO703_01930), as in step 8 of reaction sequence 3.
Step 7: Fumarate <=> (S)-Malate. Reaction R01082 (AO703_11120, AO703_13310, AO703_13530, fumC), as in step 9 of reaction sequence 3.
Step 8: (S)-Malate => Oxaloacetate. Reaction R00342 (AO703_19040), as in step 10 of reaction sequence 3. Alternatively: Reaction R00361 (AO703_14390), as in step 10 of reaction sequence 3.

Reaction sequence 5:
Step 1: Acetyl-CoA + Oxaloacetate <=> Citrate. Reaction R00351 (gltA, AO703_14955), as in step 1 of reaction sequence 3.
Step 2: Citrate => cis-Aconitate. Reaction R01325 (AO703_09680, AO703_03865), as in step 2 of reaction sequence 3.
Step 3: cis-Aconitate => Isocitrate. Reaction R01900 (AO703_09680, AO703_03865), as in step 2 of reaction sequence 3.
Step 4: Isocitrate => Glyoxylate. Isocitrate <=> Succinate + Glyoxylate (R00479, EC 4.1.3.1). Catalysed by isocitrate/methylisocitrate lyase: AO703_01210.
Step 5: Acetyl-CoA + Glyoxylate <=> (S)-Malate. (S)-Malate + CoA <=> Acetyl-CoA + H2O + Glyoxylate (R00472, EC 2.3.3.9). Catalysed by malate synthase: AO703_01205.
Step 6: (S)-Malate <=> Oxaloacetate. Reaction R00342 (AO703_19040), as in step 10 of reaction sequence 3.

Reaction sequence 6:
Step 1: beta-D-Glucose 6-phosphate => D-Glucono-1,5-lactone 6-phosphate. Reaction R02736 (AO703_12485), as in step 1 of reaction sequence 1.
Step 2: D-Glucono-1,5-lactone 6-phosphate => 6-Phospho-D-gluconate. Reaction R02035 (AO703_02340, AO703_07015), as in step 2 of reaction sequence 1.
Step 3: 6-Phospho-D-gluconate => 2-Dehydro-3-deoxy-6-phospho-D-gluconate. 6-Phospho-D-gluconate <=> 2-Dehydro-3-deoxy-6-phospho-D-gluconate + H2O (R02036, EC 4.2.1.12). Catalysed by phosphogluconate dehydratase: AO703_12480.
Step 4: 2-Dehydro-3-deoxy-6-phospho-D-gluconate <=> D-Glyceraldehyde 3-phosphate + Pyruvate (R05605, EC 4.1.2.14). Catalysed by 2-dehydro-3-deoxyphosphogluconate aldolase / (4S)-4-hydroxy-2-oxoglutarate aldolase: AO703_12475.

Reaction sequence 7:
Step 1: Glycine + Lipoylprotein <=> [Protein]-S8-aminomethyldihydrolipoyllysine + CO2 (R03425, EC 1.4.4.2). Catalysed by glycine cleavage system P protein (glycine dehydrogenase): AO703_17330.
Step 2: [Protein]-S8-aminomethyldihydrolipoyllysine + Tetrahydrofolate <=> Dihydrolipoylprotein + 5,10-Methylenetetrahydrofolate + Ammonia (R04125, EC 2.1.2.10). Catalysed by glycine cleavage system T protein (aminomethyltransferase): gcvT (AO703_17340).
Step 3: Dihydrolipoylprotein => Lipoylprotein. Dihydrolipoylprotein + NAD+ <=> Lipoylprotein + NADH + H+ (R03815, EC 1.8.1.4). Catalysed by dihydrolipoyl dehydrogenase: AO703_03845.
Step 4: From the substrate of step 2: Glycine + Tetrahydrofolate => Ammonia + 5,10-Methylenetetrahydrofolate. Glycine + Tetrahydrofolate + NAD+ <=> 5,10-Methylenetetrahydrofolate + Ammonia + CO2 + NADH + H+ (R01221, EC 1.4.1.27). Catalysed by glycine cleavage system P protein (glycine dehydrogenase): AO703_17330; dihydrolipoyl dehydrogenase: AO703_03845; glycine cleavage system T protein (aminomethyltransferase): gcvT; glycine cleavage system H protein: AO703_17335.

Reaction sequence 8:
Step 1: 3-Phospho-D-glycerate => 3-Phosphonooxypyruvate. 3-Phospho-D-glycerate + NAD+ <=> 3-Phosphonooxypyruvate + NADH + H+ (R01513, EC 1.1.1.95). Catalysed by D-3-phosphoglycerate dehydrogenase / 2-oxoglutarate reductase: AO703_17375.
Step 2: 3-Phosphonooxypyruvate => O-Phospho-L-serine. O-Phospho-L-serine + 2-Oxoglutarate <=> 3-Phosphonooxypyruvate + L-Glutamate (R04173, EC 2.6.1.52). Catalysed by phosphoserine aminotransferase: AO703_07790.
Step 3: O-Phospho-L-serine => L-Serine. O-Phospho-L-serine + H2O <=> L-Serine + Orthophosphate (R00582, EC 3.1.3.3). Catalysed by phosphoserine phosphatase: serB (AO703_03195).

Reaction sequence 9:
Step 1: Pyruvate + Thiamin diphosphate => 2-(alpha-Hydroxyethyl)thiamine diphosphate. Pyruvate + Thiamin diphosphate <=> 2-(alpha-Hydroxyethyl)thiamine diphosphate + CO2 (R00014, EC 1.2.4.1). Catalysed by pyruvate dehydrogenase E1 component: aceE (AO703_03835).
Step 2: 2-(alpha-Hydroxyethyl)thiamine diphosphate + Enzyme N6-(lipoyl)lysine <=> [Dihydrolipoyllysine-residue acetyltransferase] S-acetyldihydrolipoyllysine + Thiamin diphosphate (R03270, EC 1.2.4.1). Catalysed by pyruvate dehydrogenase E1 component: aceE.
Step 3: [Dihydrolipoyllysine-residue acetyltransferase] S-acetyldihydrolipoyllysine => Acetyl-CoA + Enzyme N6-(dihydrolipoyl)lysine. Acetyl-CoA + Enzyme N6-(dihydrolipoyl)lysine <=> CoA + [Dihydrolipoyllysine-residue acetyltransferase] S-acetyldihydrolipoyllysine (R02569, EC 2.3.1.12). Catalysed by pyruvate dehydrogenase E2 component (dihydrolipoyllysine-residue acetyltransferase): aceF (AO703_03840).
Alternative to steps 1-3: Pyruvate => Acetyl-CoA. Pyruvate + CoA + NAD+ <=> Acetyl-CoA + CO2 + NADH + H+ (R00209, EC 1.2.1.104). Catalysed by pyruvate dehydrogenase E1 component: aceE; dihydrolipoyl dehydrogenase: AO703_03845; pyruvate dehydrogenase E2 component (dihydrolipoyllysine-residue acetyltransferase): aceF. Alternatively: 2 Reduced ferredoxin + Acetyl-CoA + CO2 + 2 H+ <=> 2 Oxidized ferredoxin + Pyruvate + CoA (R01196, EC 1.2.7.1). Catalysed by pyruvate-ferredoxin/flavodoxin oxidoreductase: AO703_10055. Alternatively: Pyruvate + CoA + Oxidized flavodoxin <=> Acetyl-CoA + CO2 + Reduced flavodoxin (R10866, EC 1.2.8.1). Catalysed by pyruvate-ferredoxin/flavodoxin oxidoreductase: AO703_10055.
Step 4: Enzyme N6-(dihydrolipoyl)lysine => Enzyme N6-(lipoyl)lysine. Reaction R07618 (AO703_03845), as in step 6 of reaction sequence 3.

Reaction sequence 10:
Step 1: L-Serine => O-Acetyl-L-serine. L-Serine + Acetyl-CoA <=> O-Acetyl-L-serine + CoA (R00586, EC 2.3.1.30). Catalysed by serine O-acetyltransferase: cysE (AO703_20755).
Step 2: O-Acetyl-L-serine + Hydrogen sulfide => L-Cysteine. O-Acetyl-L-serine + Hydrogen sulfide <=> L-Cysteine + Acetate (R00897, EC 2.5.1.47). Catalysed by cysteine synthase: AO703_15165.

Reaction sequence 11:
Step 1: Acetyl-CoA <=> Acetyl phosphate. Acetyl-CoA + Orthophosphate <=> CoA + Acetyl phosphate (R00230, EC 2.3.1.8). Catalysed by phosphate acetyltransferase: AO703_14705.
Step 2: Acetyl phosphate <=> Acetate. ATP + Acetate <=> ADP + Acetyl phosphate (R00315, EC 2.7.2.1). Catalysed by acetate kinase: AO703_14700.

Reaction sequence 12 (genes listed for only part of it):
Step 1: CO2 + D-Ribulose 1,5-bisphosphate => 3-Phospho-D-glycerate. Reaction R00024. No gene is listed for this step.
Step 2: 3-Phospho-D-glycerate <=> 3-Phospho-D-glyceroyl phosphate. Reaction R01512 (AO703_17435), as in step 7 of reaction sequence 2.
Step 3: 3-Phospho-D-glyceroyl phosphate <=> D-Glyceraldehyde 3-phosphate. Reaction R01061 (AO703_09140, AO703_11115, AO703_12075), as in step 6 of reaction sequence 2.
Step 4: D-Glyceraldehyde 3-phosphate <=> Glycerone phosphate. Reaction R01015 (AO703_20980), as in step 5 of reaction sequence 2.
Step 5: D-Glyceraldehyde 3-phosphate + Glycerone phosphate <=> D-Fructose 1,6-bisphosphate. Reaction R01068 (AO703_01545, AO703_17430, AO703_13945), as in step 4 of reaction sequence 2.
Step 6: D-Fructose 1,6-bisphosphate => D-Fructose 6-phosphate. D-Fructose 1,6-bisphosphate + H2O <=> D-Fructose 6-phosphate + Orthophosphate (R00762, EC 3.1.3.11). Catalysed by fructose-1,6-bisphosphatase II: AO703_20960; fructose-1,6-bisphosphatase I: AO703_02275.
Step 7: D-Fructose 6-phosphate + D-Glyceraldehyde 3-phosphate <=> D-Erythrose 4-phosphate + D-Xylulose 5-phosphate. Reaction R01067 (AO703_14710, AO703_14715, AO703_15355, AO703_17445), as in step 8 of reaction sequence 1.
Step 8: D-Erythrose 4-phosphate + Glycerone phosphate => Sedoheptulose 1,7-bisphosphate. Sedoheptulose 1,7-bisphosphate <=> Glycerone phosphate + D-Erythrose 4-phosphate (R01829, EC 4.1.2.13). Catalysed by fructose-bisphosphate aldolase, class II: AO703_01545, AO703_17430; fructose-bisphosphate aldolase, class I: AO703_13945.
Step 9: From the product of step 7: D-Erythrose 4-phosphate + D-Fructose 6-phosphate <=> Sedoheptulose 7-phosphate + D-Glyceraldehyde 3-phosphate. Reaction R08575 (AO703_03355, AO703_15350), as in step 7 of reaction sequence 1.
Step 10: From the product of step 8: Sedoheptulose 1,7-bisphosphate => Sedoheptulose 7-phosphate. Reaction R01845. No gene is listed for this step.
Step 11: Sedoheptulose 7-phosphate + D-Glyceraldehyde 3-phosphate <=> D-Ribose 5-phosphate + D-Xylulose 5-phosphate. Reaction R01641 (AO703_14710, AO703_14715, AO703_15355, AO703_17445), as in step 6 of reaction sequence 1.
Step 12: D-Ribose 5-phosphate <=> D-Ribulose 5-phosphate. Reaction R01056 (AO703_17380), as in step 5 of reaction sequence 1.
Step 13: From the product of step 11: D-Xylulose 5-phosphate <=> D-Ribulose 5-phosphate. Reaction R01529 (AO703_04660, AO703_19680), as in step 4 of reaction sequence 1.
Step 14: D-Ribulose 5-phosphate => D-Ribulose 1,5-bisphosphate. ATP + D-Ribulose 5-phosphate <=> ADP + D-Ribulose 1,5-bisphosphate (R01523, EC 2.7.1.19). Catalysed by phosphoribulokinase: AO703_19565.

Reaction sequence 13 (genes listed for only part of it):
Step 1: Acetyl-CoA <=> Pyruvate. Reaction R01196 (AO703_10055), as in the alternative to steps 1-3 of reaction sequence 9. Alternatively: Reaction R10866 (AO703_10055), as in the alternative to steps 1-3 of reaction sequence 9.
Step 2: Pyruvate => Phosphoenolpyruvate. ATP + Pyruvate + H2O <=> AMP + Phosphoenolpyruvate + Orthophosphate (R00199, EC 2.7.9.2). Catalysed by pyruvate, water dikinase: AO703_11635.
Step 3: Phosphoenolpyruvate => Oxaloacetate. Orthophosphate + Oxaloacetate <=> H2O + Phosphoenolpyruvate + CO2 (R00345, EC 4.1.1.31). Catalysed by phosphoenolpyruvate carboxylase: AO703_00405.
Step 4: Oxaloacetate <=> (S)-Malate. Reaction R00342 (AO703_19040), as in step 10 of reaction sequence 3.
Step 5: (S)-Malate <=> Fumarate. Reaction R01082 (AO703_11120, AO703_13310, AO703_13530, fumC), as in step 9 of reaction sequence 3.
Step 6: Fumarate <=> Succinate. Reaction R02164 (sdhA, sdhB, sdhC, sdhD, AO703_01945, AO703_01940, AO703_01935, AO703_01930), as in step 8 of reaction sequence 3.
Step 7: Succinate <=> Succinyl-CoA. Reaction R00405 (AO703_06820, sucC), as in step 7 of reaction sequence 3.
Step 8: Succinyl-CoA <=> 2-Oxoglutarate. Reaction R01197. No gene is listed for this step.
Step 9: 2-Oxoglutarate <=> Isocitrate. Reaction R00267 (AO703_08920), as in step 3 of reaction sequence 3.
Step 10: Isocitrate => cis-Aconitate. Reaction R01900 (AO703_09680, AO703_03865), as in step 2 of reaction sequence 3.
Step 11: cis-Aconitate => Citrate. Reaction R01325 (AO703_09680, AO703_03865), as in step 2 of reaction sequence 3.
Step 12: Citrate => (3S)-Citryl-CoA. Reaction R01322. No gene is listed for this step.
Step 13: (3S)-Citryl-CoA => Oxaloacetate + Acetyl-CoA. Reaction R00354. No gene is listed for this step.

Further reactions:
Acetyl-CoA => Malonyl-CoA. ATP + Acetyl-CoA + HCO3- <=> ADP + Orthophosphate + Malonyl-CoA (R00742, EC 6.4.1.2). Catalysed by acetyl-CoA carboxylase, biotin carboxylase subunit: AO703_19155; acetyl-CoA carboxylase carboxyl transferase subunit alpha: AO703_04180; acetyl-CoA carboxylase carboxyl transferase subunit beta: AO703_14830; acetyl-CoA carboxylase biotin carboxyl carrier protein: AO703_19150.
3-Hydroxypropionyl-CoA => Propenoyl-CoA. 3-Hydroxypropionyl-CoA <=> Propenoyl-CoA + H2O (R03045, EC 4.2.1.17). Catalysed by 3-hydroxyacyl-CoA dehydrogenase / enoyl-CoA hydratase / 3-hydroxybutyryl-CoA epimerase: fadJ (AO703_14915); 3-hydroxyacyl-CoA dehydrogenase / enoyl-CoA hydratase / 3-hydroxybutyryl-CoA epimerase / enoyl-CoA isomerase: fadB (AO703_00930).
(R)-Methylmalonyl-CoA <=> Succinyl-CoA (R00833, EC 5.4.99.2). Catalysed by methylmalonyl-CoA mutase: AO703_17390.
Crotonoyl-CoA <=> (S)-3-Hydroxybutanoyl-CoA. (S)-3-Hydroxybutanoyl-CoA <=> Crotonoyl-CoA + H2O (R03026, EC 4.2.1.17). Catalysed by 3-hydroxyacyl-CoA dehydrogenase / enoyl-CoA hydratase / 3-hydroxybutyryl-CoA epimerase: fadJ; 3-hydroxyacyl-CoA dehydrogenase / enoyl-CoA hydratase / 3-hydroxybutyryl-CoA epimerase / enoyl-CoA isomerase: fadB.
(S)-3-Hydroxybutanoyl-CoA <=> Acetoacetyl-CoA. (S)-3-Hydroxybutanoyl-CoA + NAD+ <=> Acetoacetyl-CoA + NADH + H+ (R01975, EC 1.1.1.35). Catalysed by 3-hydroxyacyl-CoA dehydrogenase / enoyl-CoA hydratase / 3-hydroxybutyryl-CoA epimerase: fadJ; 3-hydroxyacyl-CoA dehydrogenase / enoyl-CoA hydratase / 3-hydroxybutyryl-CoA epimerase / enoyl-CoA isomerase: fadB.
Acetoacetyl-CoA <=> Acetyl-CoA. 2 Acetyl-CoA <=> CoA + Acetoacetyl-CoA (R00238, EC 2.3.1.9). Catalysed by acetyl-CoA C-acetyltransferase: AO703_17170.
Hydrogen peroxide => Oxygen. 2 Hydrogen peroxide <=> Oxygen + 2 H2O (R00009, EC 1.11.1.6). Catalysed by catalase: AO703_03045.
Glycine => L-Serine. 5,10-Methylenetetrahydrofolate + Glycine + H2O <=> Tetrahydrofolate + L-Serine (R00945, EC 2.1.2.1). Catalysed by glycine hydroxymethyltransferase: AO703_15825.
(S)-Malate <=> Pyruvate. (S)-Malate + NAD+ <=> Pyruvate + CO2 + NADH + H+ (R00214, EC 1.1.1.38). Catalysed by malate dehydrogenase (oxaloacetate-decarboxylating): AO703_10515, AO703_13535.
Acetate => Acetyl-CoA. ATP + Acetate + CoA <=> AMP + Diphosphate + Acetyl-CoA (R00235, EC 6.2.1.1). Catalysed by acetyl-CoA synthetase: AO703_01510.
CO2 => Formate. CO2 + Hydrogen <=> Formate (R12754, EC 1.17.98.5). Catalysed by formate dehydrogenase (hydrogenase) / hydrogen-dependent carbon dioxide reductase: AO703_01525, AO703_01530.
10-Formyltetrahydrofolate => 5,10-Methenyltetrahydrofolate. 5,10-Methenyltetrahydrofolate + H2O <=> 10-Formyltetrahydrofolate + H+ (R01655, EC 3.5.4.9). Catalysed by methylenetetrahydrofolate dehydrogenase (NADP+) / methenyltetrahydrofolate cyclohydrolase: AO703_05580.
5,10-Methenyltetrahydrofolate => 5,10-Methylenetetrahydrofolate. 5,10-Methylenetetrahydrofolate + NADP+ <=> 5,10-Methenyltetrahydrofolate + NADPH (R01220, EC 1.5.1.5). Catalysed by methylenetetrahydrofolate dehydrogenase (NADP+) / methenyltetrahydrofolate cyclohydrolase: AO703_05580.
5,10-Methylenetetrahydrofolate => 5-Methyltetrahydrofolate. 5-Methyltetrahydrofolate + NAD+ <=> 5,10-Methylenetetrahydrofolate + NADH + H+ (R07168, EC 1.5.1.54). Catalysed by methylenetetrahydrofolate reductase (NADH): metF (AO703_00245).
3-Oxopropanoate => Acetyl-CoA. 3-Oxopropanoate + CoA + NAD+ <=> Acetyl-CoA + CO2 + NADH + H+ (R00705, EC 1.2.1.18, 1.2.1.27). Catalysed by malonate-semialdehyde dehydrogenase (acetylating) / methylmalonate-semialdehyde dehydrogenase: AO703_15575, AO703_18095.
3-Oxopropanoate => Acetyl-CoA. 3-Oxopropanoate + CoA + NADP+ <=> Acetyl-CoA + CO2 + NADPH + H+ (R00706, EC 1.2.1.18). Catalysed by malonate-semialdehyde dehydrogenase (acetylating) / methylmalonate-semialdehyde dehydrogenase: AO703_15575, AO703_18095.
2-Dehydro-3-deoxy-D-gluconate => 2-Dehydro-3-deoxy-6-phospho-D-gluconate. ATP + 2-Dehydro-3-deoxy-D-gluconate <=> ADP + 2-Dehydro-3-deoxy-6-phospho-D-gluconate (R01541, EC 2.7.1.45). Catalysed by 2-dehydro-3-deoxygluconokinase: AO703_20335, AO703_20475.
D-arabino-Hex-3-ulose 6-phosphate <=> D-Fructose 6-phosphate (R05339, EC 5.3.1.27). Catalysed by 6-phospho-3-hexuloisomerase: AO703_04670.
Oxaloacetate => Phosphoenolpyruvate. ATP + Oxaloacetate <=> ADP + Phosphoenolpyruvate + CO2 (R00341, EC 4.1.1.49). Catalysed by phosphoenolpyruvate carboxykinase (ATP): AO703_19755.
(S)-Malate <=> Pyruvate + CO2. (S)-Malate + NADP+ <=> Pyruvate + CO2 + NADPH + H+ (R00216, EC 1.1.1.40). Catalysed by malate dehydrogenase (oxaloacetate-decarboxylating)(NADP+): AO703_15345.
D-Ribose 5-phosphate <=> 5-Phospho-alpha-D-ribose 1-diphosphate. ATP + D-Ribose 5-phosphate <=> AMP + 5-Phospho-alpha-D-ribose 1-diphosphate (R01049, EC 2.7.6.1). Catalysed by ribose-phosphate pyrophosphokinase: AO703_11980.
2-Oxoglutarate <=> L-Glutamate. L-Glutamate + NADP+ + H2O <=> 2-Oxoglutarate + Ammonia + NADPH + H+ (R00248, EC 1.4.1.3). Catalysed by glutamate dehydrogenase (NAD(P)+): AO703_10810.
L-Glutamate => L-threo-3-Methylaspartate. L-threo-3-Methylaspartate <=> L-Glutamate (R00262, EC 5.4.99.1). Catalysed by methylaspartate mutase sigma subunit: AO703_13270; methylaspartate mutase epsilon subunit: AO703_13280.
L-threo-3-Methylaspartate => Mesaconate. L-threo-3-Methylaspartate <=> Mesaconate + Ammonia (R03696, EC 4.3.1.2). Catalysed by methylaspartate ammonia-lyase: AO703_13285.
Crotonoyl-CoA => Butanoyl-CoA. Butanoyl-CoA + NAD+ <=> Crotonoyl-CoA + NADH + H+ (R01171, EC 1.3.1.44). Catalysed by enoyl-[acyl-carrier protein] reductase / trans-2-enoyl-CoA reductase (NAD+): AO703_11380.
(S)-3-Hydroxybutanoyl-CoA <=> Acetoacetyl-CoA. (S)-3-Hydroxybutanoyl-CoA + NADP+ <=> Acetoacetyl-CoA + NADPH + H+ (R01976, EC 1.1.1.157). Catalysed by 3-hydroxybutyryl-CoA dehydrogenase: AO703_10160.
2-Oxoglutarate => Succinyl-CoA. 2-Oxoglutarate + CoA + NAD+ <=> Succinyl-CoA + CO2 + NADH + H+ (R08549, EC 1.2.1.105). Catalysed by 2-oxoglutarate dehydrogenase E1 component: AO703_06805; dihydrolipoyl dehydrogenase: AO703_03845; 2-oxoglutarate dehydrogenase E2 component (dihydrolipoamide succinyltransferase): AO703_06810.
alpha-D-Glucose 6-phosphate <=> beta-D-Fructose 6-phosphate (R02740, EC 5.3.1.9). Catalysed by glucose-6-phosphate isomerase: pgi; glucose-6-phosphate isomerase, archaeal: AO703_03435, AO703_03440.
L-Serine => Ammonia + Pyruvate. L-Serine <=> Pyruvate + Ammonia (R00220, EC 4.3.1.17, 4.3.1.19). Catalysed by L-serine dehydratase: AO703_12290, AO703_16970, AO703_18505; threonine dehydratase: AO703_00545, AO703_18530.
Ammonia => Carbamoyl phosphate. ATP + Ammonia + HCO3- <=> ADP + Carbamoyl phosphate + H2O (R00150, EC 2.7.2.2). Catalysed by carbamate kinase: AO703_02435, AO703_08250, AO703_21100.
Formate => CO2. Formate + NAD+ <=> H+ + CO2 + NADH (R00519, EC 1.17.1.9). Catalysed by formate dehydrogenase major subunit: AO703_00035, AO703_00040; formate dehydrogenase iron-sulfur subunit: AO703_00030; formate dehydrogenase subunit gamma: AO703_00025.
D-Gluconic acid => 6-Phospho-D-gluconate. ATP + D-Gluconic acid <=> ADP + 6-Phospho-D-gluconate (R01737, EC 2.7.1.12). Catalysed by gluconokinase: idnK (AO703_03495), gntK (AO703_19895).
Formaldehyde => Formate. S-Formylglutathione + H2O <=> Formate + Glutathione (R00527, EC 3.1.2.12). Catalysed by S-formylglutathione hydrolase: AO703_14210.
Formaldehyde => Formate. S-(Hydroxymethyl)glutathione + NAD+ <=> S-Formylglutathione + NADH + H+ (R06983, EC 1.1.1.284). Catalysed by S-(hydroxymethyl)glutathione dehydrogenase / alcohol dehydrogenase: AO703_10965.
D-Glucono-1,5-lactone => D-Gluconic acid. D-Glucono-1,5-lactone + H2O <=> D-Gluconic acid (R01519, EC 3.1.1.17). Catalysed by gluconolactonase: AO703_20615.

This pathway is Carbon metabolism - Enterobacter lignolyticus G5.
KEGG pathway kle01200
Class: Pathway map

Carbon metabolism is the most basic aspect of life. This map presents an overall view of central carbon metabolism, where the number of carbons is shown for each compound denoted by a circle, excluding a cofactor (CoA, CoM, THF, or THMPT) that is replaced by an asterisk. The map contains carbon utilization pathways of glycolysis (map00010), pentose phosphate pathway (map00030), and citrate cycle (map00020), and six known carbon fixation pathways (map00710 and map00720) as well as some pathways of methane metabolism (map00680). The six carbon fixation pathways are: (1) reductive pentose phosphate cycle (Calvin cycle) in plants and cyanobacteria that perform oxygenic photosynthesis, (2) reductive citrate cycle in photosynthetic green sulfur bacteria and some chemolithoautotrophs, (3) 3-hydroxypropionate bi-cycle in photosynthetic green nonsulfur bacteria, two variants of 4-hydroxybutyrate pathways in Crenarchaeota called (4) hydroxypropionate-hydroxybutyrate cycle and (5) dicarboxylate-hydroxybutyrate cycle, and (6) reductive acetyl-CoA pathway in methanogenic bacteria.

Modules complete in this genome:
Serine biosynthesis, glycerate-3P => serine (M00020)
Cysteine biosynthesis, serine => cysteine (M00021)
Citrate cycle, first carbon oxidation, oxaloacetate => 2-oxoglutarate (M00010)
Citrate cycle, second carbon oxidation, 2-oxoglutarate => oxaloacetate (M00011)
Glyoxylate cycle (M00012)
Glycolysis, core module involving three-carbon compounds (M00002)
Pentose phosphate pathway (Pentose phosphate cycle) (M00004)
PRPP biosynthesis, ribose-5P => PRPP (M00005)
Pentose phosphate pathway, oxidative phase, glucose-6P => ribulose-5P (M00006)
Glycolysis (Embden-Meyerhof pathway), glucose => pyruvate (M00001)
Pentose phosphate pathway, non-oxidative phase, fructose-6P => ribose-5P (M00007)
Entner-Doudoroff pathway, glucose-6P => glyceraldehyde-3P + pyruvate (M00008)
Citrate cycle (TCA cycle, Krebs cycle) (M00009)
Glycine cleavage system (M00621)
Phosphate acetyltransferase-acetate kinase pathway, acetyl-CoA => acetate (M00579)
CAM (Crassulacean acid metabolism), dark (M00168)
Pyruvate oxidation, pyruvate => acetyl-CoA (M00307)
Methylcitrate cycle (M00982)
